Reactions with no subsystem in an organism or community that the file does not name
Subsystem of SRR9206279.asm1 (Gibbons-Lab/2021_microbiome_course_data), a genome-scale metabolic model of an organism or community that the file does not name. It holds 47 reactions and 34 genes.

1. Aryl alcohol dehydrogenase (AALDH)
   Nicotinamide adenine dinucleotide - reduced + Phenylacetaldehyde <-> Nicotinamide adenine dinucleotide + Phenylethyl alcohol  (cytosol)

2. Phosphoadenylyl selenate reductase  thioredoxin (ADSELR)
   3'-Phosphoadenylylselenate + Reduced thioredoxin -> 2 H+ + Adenosine 3',5'-bisphosphate + Selenite + Oxidized thioredoxin  (cytosol)
   Genes: k141_17_249 or k141_42_427

3. Phosphomethylpyrimidine synthase (AHMMPS2)
   5-amino-1-(5-phospho-D-ribosyl)imidazole + S-Adenosyl-L-methionine -> 4-Amino-2-methyl-5-phosphomethylpyrimidine + Carbon monoxide + 5'-Deoxyadenosine + Formate + H+ + L-Methionine  (cytosol)
   Genes: k141_7_127

4. 4-amino-5-hydroxymethyl-2-methylpyrimidine 5-phosphotransferase (ATP) (AHMMPDPT)
   4-Amino-2-methyl-5-phosphomethylpyrimidine + ATP -> 2-Methyl-4-amino-5-hydroxymethylpyrimidine diphosphate + ADP + H+  (cytosol)

5. Biomass reaction (Growth)
   0.000223 10-Formyltetrahydrofolate + 0.513689 L-Alanine + 0.000223 S-Adenosyl-L-methionine + 0.295792 L-Arginine + 0.241055 L-Asparagine + 0.241055 L-Aspartate + 54.1248 ATP + 0.005205 Calcium + 0.005205 Chloride + 0.000576 Coenzyme A + 0.0001 Co2+ + 0.133508 CTP + 0.000709 Copper + 0.09158 L-Cysteine + 0.026166 DATP + 0.027017 DCTP + 0.027017 DGTP + 0.026166 DTTP + 0.000223 Flavin adenine dinucleotide oxidized + 0.006715 Fe2+ + 0.007808 Iron (Fe3+) + 0.26316 L-Glutamine + 0.26316 L-Glutamate + 0.612638 Glycine + 0.215096 GTP + 48.6015 H2O + 0.094738 L-Histidine + 0.290529 L-Isoleucine + 0.195193 Potassium + 0.450531 L-Leucine + 0.343161 L-Lysine + 0.153686 L-Methionine + 0.008675 Magnesium + 0.000223 5,10-Methylenetetrahydrofolate + 0.000691 Manganese + 0.0001 Menaquinol 8 + 0.001831 Nicotinamide adenine dinucleotide + 0.000447 Nicotinamide adenine dinucleotide phosphate + 0.185265 L-Phenylalanine + 0.221055 L-Proline + 0.000223 Pyridoxal 5'-phosphate + 0.000223 Riboflavin C17H20N4O6 + 0.215792 L-Serine + 0.004338 Sulfate + 0.000223 5,6,7,8-Tetrahydrofolate + 0.000223 Thiamine diphosphate + 0.253687 L-Threonine + 0.056843 L-Tryptophan + 0.137896 L-Tyrosine + 0.1 Undecaprenyl-diphospho-N-acetylmuramoyl-(N-acetylglucosamine)-L-ala-D-glu-meso-2,6-diaminopimeloyl-D-ala-D-ala + 0.144104 UTP + 0.423162 L-Valine + 0.000341 Zinc -> 53.95 ADP + 53.95 H+ + 53.9457 Phosphate + 0.773903 Diphosphate  (cytosol)

6. Anthranilate synthase (NH3) (ANSN)
   Chorismate + Ammonia -> Anthranilate + H2O + Pyruvate  (cytosol)
   Genes: k141_5_76 and k141_5_77

7. Pyruvate acetaldehydetransferase (decarboxylating) (ACLSa_1)
   2 H+ + Pyruvate + Thiamine diphosphate -> 2-(alpha-Hydroxyethyl)thiamine diphosphate + CO2  (cytosol)
   Genes: k141_27_150 and k141_51_42

8. 2-aceto-2-hydroxybutanoate synthase (ACHBS2)
   2-(alpha-Hydroxyethyl)thiamine diphosphate + 2-Oxobutanoate -> (S)-2-Aceto-2-hydroxybutanoate + H+ + Thiamine diphosphate  (cytosol)
   Genes: k141_27_150 and k141_51_42

9. PDC
   2-(alpha-Hydroxyethyl)thiamine diphosphate <-> Acetaldehyde + Thiamine diphosphate  (cytosol)

10. Acetolactate synthase (ACLSb_1)
   2-(alpha-Hydroxyethyl)thiamine diphosphate + Pyruvate -> (S)-2-Acetolactate + H+ + Thiamine diphosphate  (cytosol)
   Genes: k141_27_150 and k141_51_42

11. L-alanine dehydrogenase (ALAD_L2)
   2 H+ + Nicotinamide adenine dinucleotide - reduced + Ammonia + Pyruvate -> L-Alanine + H2O + Nicotinamide adenine dinucleotide  (cytosol)
   Genes: k141_32_47

12. L-aspartate oxidase (deaminating; oxaloacetate) (ASPO5_2)
   L-Aspartate + H2O + O2 -> Hydrogen peroxide + H+ + Ammonia + Oxaloacetate  (cytosol)
   Genes: k141_8_73

13. Catalase  periplasm (CATpp)
   2 Hydrogen peroxide -> 2 H2O + O2  (periplasm)
   Genes: k141_32_211

14. CTP synthase (NH3) (CTPS1_2)
   ATP + Ammonia + UTP -> ADP + CTP + H+ + Phosphate  (cytosol)
   Genes: k141_5_131

15. FGFT
   N2-Formyl-N1-(5-phospho-D-ribosyl)glycinamide + 2 H+ + 5,6,7,8-Tetrahydrofolate -> N1-(5-Phospho-D-ribosyl)glycinamide + H2O + 5,10-Methenyltetrahydrofolate  (cytosol)
   Genes: k141_14_466 or k141_21_57

16. Flavodoxin reductase (NADPH) (FLDR), EC 1.19.1.1
   Flavodoxin (oxidized) - obsolete + H+ + Nicotinamide adenine dinucleotide phosphate - reduced -> Flavodoxin (reduced) - obsolete + Nicotinamide adenine dinucleotide phosphate  (cytosol)
   Genes: k141_37_70 or k141_5_62

17. Aldose 1 epimerase (GALM)
   D-Galactose <-> Alpha D galactose  (cytosol)
   Genes: k141_16_52

18. Galactokinase (GALK2)
   Alpha D galactose + ATP -> ADP + Alpha-D-Galactose 1-phosphate + H+  (cytosol)
   Genes: k141_37_90

19. Glutamine synthetase (GLNS_1)
   ATP + L-Glutamate + Ammonia -> ADP + L-Glutamine + Phosphate  (cytosol)
   Genes: k141_14_597 or k141_20_70

20. Glutamyl tRNA synthetase (GLUTRS_2)
   ATP + L-Glutamate + TRNA (Glu) -> AMP + L-Glutamyl-tRNA(Glu) + Diphosphate  (cytosol)
   Genes: k141_11_73

21. Glutaredoxin reductase (GRXR), EC 1.8.4.2
   Glutaredoxin (oxidized) + 2 Reduced glutathione -> Glutaredoxin (reduced) + Oxidized glutathione  (cytosol)

22. Histidinol dehydrogenase (HISTDa_1)
   L-Histidinol + Nicotinamide adenine dinucleotide -> 2 H+ + L-Histidinal + Nicotinamide adenine dinucleotide - reduced  (cytosol)
   Genes: k141_17_263

23. Histidinal dehydrogenase (HISTDb_1)
   H2O + L-Histidinal + Nicotinamide adenine dinucleotide -> H+ + L-Histidine + Nicotinamide adenine dinucleotide - reduced  (cytosol)
   Genes: k141_17_263

24. 2C-methyl-D-erythritol 2,4 cyclodiphosphate dehydratase (FRDX) (MECDPDH3_syn)
   2-C-methyl-D-erythritol 2,4-cyclodiphosphate + 2 Reduced ferredoxin + H+ -> 2 Oxidized ferredoxin + 1-hydroxy-2-methyl-2-(E)-butenyl 4-diphosphate + H2O  (cytosol)
   Genes: k141_16_31

25. NADH peroxidase (NADHPO), EC 1.11.1.1
   Hydrogen peroxide + H+ + Nicotinamide adenine dinucleotide - reduced -> 2 H2O + Nicotinamide adenine dinucleotide  (cytosol)
   Genes: k141_42_300 or (k141_32_198 and k141_32_199)

26. NADH oxidase (NOX), EC 1.6.3.1, 1.6.3.3
   H+ + Nicotinamide adenine dinucleotide - reduced + O2 -> Hydrogen peroxide + Nicotinamide adenine dinucleotide  (cytosol)
   Genes: k141_42_300

27. Naphthoate synthase a (NPHSa)
   H+ + O-Succinylbenzoyl-CoA -> 1,4-Dihydroxy-2-naphthoyl-CoA + H2O  (cytosol)
   Genes: k141_32_148

28. Naphthoate synthase b (NPHSb)
   1,4-Dihydroxy-2-naphthoyl-CoA + H2O -> Coenzyme A + 1,4-Dihydroxy-2-naphthoate + H+  (cytosol)

29. Pyrodoxine-5-phosphate synthase a (PDX5PSa)
   Nicotinamide adenine dinucleotide + O-Phospho-4-hydroxy-L-threonine -> 2-Amino-3-oxo-4-phosphonooxybutyrate + H+ + Nicotinamide adenine dinucleotide - reduced  (cytosol)
   Genes: k141_20_32

30. Pyrodoxine-5-phosphate synthase b (PDX5PSb)
   2-Amino-3-oxo-4-phosphonooxybutyrate + H+ -> 3-Amino-2-oxopropyl phosphate + CO2  (cytosol)

31. Pyrodoxine-5-phosphate synthase c (PDX5PSc)
   3-Amino-2-oxopropyl phosphate + 1-deoxy-D-xylulose 5-phosphate <-> 2 H2O + H+ + Pyridoxine 5'-phosphate + Phosphate  (cytosol)
   Genes: k141_1_2

32. Phosphonate hydrogenase (periplasm) (PPTHpp)
   H2O + Phosphonate -> Hydrogen + Phosphate  (periplasm)
   Genes: k141_24_8

33. Prenyl transferase (PREN)
   Farnesyl diphosphate + 4 Isopentenyl diphosphate -> All-trans-Heptaprenyl diphosphate + 4 Diphosphate  (cytosol)
   Genes: k141_3_17

34. Thiazole phosphate synthesis (THZPSN2)
   S-Adenosyl-L-methionine + ATP + L-Cysteine + 1-deoxy-D-xylulose 5-phosphate + Nicotinamide adenine dinucleotide phosphate - reduced + L-Tyrosine -> 4-Methyl-5-(2-phosphoethyl)-thiazole + L-Alanine + AMP + CO2 + 4-Cresol + 5'-Deoxyadenosine + 2 H2O + H+ + L-Methionine + Nicotinamide adenine dinucleotide phosphate + Diphosphate  (cytosol)
   Genes: k141_7_126

35. Tryptophan synthase (TRPS3_1)
   C'-(3-Indolyl)-glycerol 3-phosphate -> Glyceraldehyde 3-phosphate + Indole  (cytosol)
   Genes: k141_5_72 and k141_5_78

36. Tryptophan synthase (TRPS2_1)
   Indole + L-Serine <-> H2O + L-Tryptophan  (cytosol)
   Genes: k141_5_72 and k141_5_78

37. Aromatic amino acid aminotransferase phenylalanine (araphe3)
   Indolepyruvate + L-Phenylalanine <-> Phenylpyruvate + L-Tryptophan  (cytosol)
   Genes: k141_42_322

38. Aromatic amino acid aminotransferase phenylalanine (araphe1)
   4-Methyl-2-oxopentanoate + L-Phenylalanine <-> L-Leucine + Phenylpyruvate  (cytosol)
   Genes: k141_42_322

39. Aromatic amino acid aminotransferase tryptophan (aratry1)
   4-Methyl-2-oxopentanoate + L-Tryptophan <-> Indolepyruvate + L-Leucine  (cytosol)
   Genes: k141_42_322

40. Aromatic amino acid aminotransferase tryptophan (aratry2)
   (S)-3-Methyl-2-oxopentanoate + L-Tryptophan <-> L-Isoleucine + Indolepyruvate  (cytosol)
   Genes: k141_42_322

41. Aromatic amino acid aminotransferase phenylalanine (araphe2)
   (S)-3-Methyl-2-oxopentanoate + L-Phenylalanine <-> L-Isoleucine + Phenylpyruvate  (cytosol)
   Genes: k141_42_322

42. Aromatic amino acid aminotransferase tyrosine (aratyr2)
   (S)-3-Methyl-2-oxopentanoate + L-Tyrosine <-> 3-(4-Hydroxyphenyl)pyruvate + L-Isoleucine  (cytosol)
   Genes: k141_42_322

43. Aromatic amino acid aminotransferase tyrosine (aratyr1)
   4-Methyl-2-oxopentanoate + L-Tyrosine <-> 3-(4-Hydroxyphenyl)pyruvate + L-Leucine  (cytosol)
   Genes: k141_42_322

44. Aromatic amino acid aminotransferase tyrosine (aratyr3)
   Phenylpyruvate + L-Tyrosine <-> 3-(4-Hydroxyphenyl)pyruvate + L-Phenylalanine  (cytosol)
   Genes: k141_42_322

45. Aromatic amino acid aminotransferase tyrosine (aratyr4)
   Indolepyruvate + L-Tyrosine <-> 3-(4-Hydroxyphenyl)pyruvate + L-Tryptophan  (cytosol)
   Genes: k141_42_322

46. Glycine oxidoreductase (NADH) (GOR1)
   Glyoxylate + 2 H+ + Nicotinamide adenine dinucleotide - reduced + Ammonia -> Glycine + H2O + Nicotinamide adenine dinucleotide  (cytosol)
   Genes: k141_32_47

47. Glycine oxidase (GOX)
   Glycine + H2O + O2 -> Glyoxylate + Hydrogen peroxide + H+ + Ammonia  (cytosol)
   Genes: k141_7_126